Pathway: Sulfur relay system - Capnocytophaga sp. H2931
KEGG pathway capq04122
Organism: Capnocytophaga sp. H2931 (Prokaryotes > Bacteria > Bacteroidota > Capnocytophaga)
The steps and any description are KEGG's general ones. This genome's genes are matched to them by orthology.
Class: Genetic Information Processing > Folding, sorting and degradation

Ubiquitin and ubiquitin-like proteins (Ubls) are signalling messengers that control many cellular functions, such as cell proliferation, apoptosis, and DNA repair. It is suggested that Ub-protein modification evolved from prokaryotic sulfurtransfer systems. Molybdenum cofactor (Moco) and thiamin are sulfur-containing cofactors whose biosynthesis includes a key sulfur transfer step that uses unique sulfur carrier proteins, MoaD and ThiS. Ubiquitin, MoaD, and ThiS are all structurally related proteins whose C-termini are activated through adenylation by homologous E1-like enzymes. s2T biosynthesis may share similar chemistry with Moco and thiamin synthesis. In Saccharomyces cerevisiae, Urm1 and Uba4 function as part of a ubl protein conjugation system, though they have sequence homology to bacterial sulfur-transfer enzymes and the ability to function in sulfur transfer.

[Genes]
* CGC52_02545: cysteine desulfurase [K04487; EC 2.8.1.7]
* CGC52_08865: tRNA 2-thiouridine(34) synthase MnmA [K00566; EC 2.8.1.13]
